One subsystem of iRno_heart (BonnieDougherty/Cardiotoxicity), a genome-scale metabolic model of an organism or community that the file does not name: 8 reactions and 9 genes.

1. RCR10318, EC 1.2.4.2
   2-oxoadipate + lipoamide => CO2 + S-glutaryldihydrolipoamide  (mitochondrion)
   Genes: 298942 and 299201 and (290566 or 360975)
   Evidence: PMID 10676873

2. RCR14333, EC 2.3.1.61
   CoA + S-glutaryldihydrolipoamide => dihydrolipoamide + glutaryl-CoA  (mitochondrion)
   Genes: 299201
   Evidence: PMID 9620315

3. RCR11332, EC 1.2.4.2
   2-oxoadipate + CoA + NAD+ => CO2 + glutaryl-CoA + H+ + NADH  (mitochondrion)
   Genes: 298942 and 299201 and (290566 or 360975)
   Evidence: PMID 10676873

4. RCR10527, EC 1.2.1.31
   2-aminoadipate 6-semialdehyde + H2O + NAD+ => H+ + L-2-aminoadipate + NADH  (mitochondrion)
   Genes: 291450
   Evidence: PMID 15865210

5. RCR11334, EC 2.6.1.39
   2-oxoadipate + glutamate <=> AKG + L-2-aminoadipate  (mitochondrion)
   Genes: 29416
   Evidence: PMID 8087205

6. RCR11333, EC 1.5.1.8
   AKG + H+ + lysine + NADPH => H2O + NADP+ + saccharopine  (mitochondrion)
   Genes: 296925

7. RCR11335, EC 1.5.1.9
   H2O + NAD+ + saccharopine => 2-aminoadipate 6-semialdehyde + glutamate + H+ + NADH  (mitochondrion)
   Genes: 296925 or 305021 or 100910414
   Evidence: PMID 235294, 4774398

8. RCR11336, EC 1.5.1.10
   H2O + NADP+ + saccharopine => 2-aminoadipate 6-semialdehyde + glutamate + H+ + NADPH  (mitochondrion)
   Genes: 296925
   Evidence: PMID 2117549

Genes: 298942, 299201, 290566, 360975, 291450, 296925, 29416, 305021, 100910414

Subsystem: Lysine metabolism